Nicotinate and nicotinamide metabolism in Saccharomyces cerevisiae S288C
Subsystem of Model Exported from COBRA Toolbox (hongzhonglu/yeast_GEM_multi_omics_analysis), a genome-scale metabolic model of Saccharomyces cerevisiae S288C. It holds 16 reactions and 18 genes.

1. 5'-nucleotidase (CMP)
   CMP + H2O → cytidine + phosphate  (cytoplasm)
   Genes: PHM8 [YER037W] or SDT1 [YGL224C]

2. 5'-nucleotidase (UMP)
   H2O + UMP → phosphate + uridine  (cytoplasm)
   Genes: PHM8 [YER037W] or SDT1 [YGL224C]

3. NAD diphosphatase
   H2O + NAD → AMP + 2 H+ + NMN  (cytoplasm)
   Genes: NPY1 [YGL067W]

4. NAD nucleosidase nuclear
   H2O + NAD → ADP-ribose + H+ + nicotinamide  (cytoplasm)
   Genes: SIR2 [YDL042C] or HST4 [YDR191W] or HST1 [YOL068C] or HST3 [YOR025W] or HST2 [YPL015C]

5. NAD synthase
   ATP + deamido-NAD(+) + H2O + L-glutamine ⇌ AMP + diphosphate + H+ + L-glutamate + NAD  (cytoplasm)
   Genes: QNS1 [YHR074W]

6. NADH kinase
   ATP + NADH → ADP + H+ + NADPH  (cytoplasm)
   Genes: YEF1 [YEL041W] or UTR1 [YJR049C]

7. NAPRtase
   ATP + H+ + nicotinate + PRPP → ADP + diphosphate + nicotinic acid D-ribonucleotide + phosphate  (cytoplasm)
   Genes: NPT1 [YOR209C]

8. nicotinamide-nucleotide adenylyltransferase
   ATP + H+ + NMN → diphosphate + NAD  (cytoplasm)
   Genes: POF1 [YCL047C] or NMA1 [YLR328W]

9. nicotinamide-nucleotide adenylyltransferase
   ATP + H+ + NMN → diphosphate + NAD  (cytoplasm)
   Genes: NMA2 [YGR010W] or NMA1 [YLR328W]

10. nicotinate-nucleotide diphosphorylase (carboxylating)
   2 H+ + PRPP + quinolinate → CO2 + diphosphate + nicotinic acid D-ribonucleotide  (cytoplasm)
   Genes: BNA6 [YFR047C]

11. nicotinate-nucleotide adenylyltransferase
   ATP + H+ + nicotinic acid D-ribonucleotide → deamido-NAD(+) + diphosphate  (cytoplasm)
   Genes: NMA2 [YGR010W] or NMA1 [YLR328W]

12. NAD synthase
   ATP + deamido-NAD(+) + H2O + L-glutamine → AMP + diphosphate + H+ + L-glutamate + NAD  (cytoplasm)
   Genes: QNS1 [YHR074W]

13. purine-nucleoside phosphorylase
   nicotinamide riboside + phosphate → alpha-D-ribose 1-phosphate(2-) + H+ + nicotinamide  (cytoplasm)
   Genes: PNP1 [YLR209C]

14. nicotinamidase
   H2O + nicotinamide → ammonium + nicotinate  (cytoplasm)
   Genes: PNC1 [YGL037C]

15. NAPRtase
   ATP + H+ + nicotinate + PRPP → ADP + diphosphate + nicotinic acid D-ribonucleotide + phosphate  (cytoplasm)
   Genes: NPT1 [YOR209C]

16. deamino-NAD diphosphatase
   H2O + deamido-NAD(+) → AMP + 2 H+ + nicotinic acid D-ribonucleotide  (cytoplasm)
   Genes: NPY1 [YGL067W]
   Note: New rxns from databases curation (PR #304)

Genes: PHM8, SDT1, NPY1, SIR2, HST4, HST1, HST3, HST2, QNS1, YEF1, UTR1, NPT1, PNC1, POF1, NMA1, NMA2, BNA6, PNP1